GCF_017751225.1 (allons42/eBiota): Histidine metabolism
Organism: an organism or community that the file does not name
12 reactions and 11 genes.
The model file names no subsystems; reactions are grouped by the subsystem or pathway that their identifiers have in BiGG, VMH, KEGG or MetaCyc, so a group may be only a fragment of its pathway.

- 1-(5-Phosphoribosyl)-5-[(5-phosphoribosylamino)methylideneamino]imidazole-4-carboxamide <=> 5-[(5-phospho-1-deoxyribulos-1-ylamino)methylideneamino]-1-(5-phosphoribosyl)imidazole-4-carboxamide in the cytosol. 1-(5-phosphoribosyl)-5-[(5-phosphoribosylamino)methylideneamino)imidazole-4-carboxamide isomerase (EC 5.3.1.16), encoded by WP_047115969.1.
- L-Glutamine + 5-[(5-phospho-1-deoxyribulos-1-ylamino)methylideneamino]-1-(5-phosphoribosyl)imidazole-4-carboxamide => 5-Amino-1-(5-Phospho-D-ribosyl)imidazole-4-carboxamide + D-erythro-1-(Imidazol-4-yl)glycerol 3-phosphate + L-Glutamate + H+ in the cytosol. Imidazole-glycerol-3-phosphate synthase (EC 4.1.3.-), encoded by WP_047100817.1 or (WP_012670980.1 and WP_047100817.1).
- D-erythro-1-(Imidazol-4-yl)glycerol 3-phosphate => H2O + 3-(Imidazol-4-yl)-2-oxopropyl phosphate in the cytosol. Imidazoleglycerol-phosphate dehydratase (EC 4.2.1.19), encoded by WP_044555293.1.
- L-Glutamate + 3-(Imidazol-4-yl)-2-oxopropyl phosphate => 2-Oxoglutarate + L-Histidinol phosphate in the cytosol. Histidinol-phosphate transaminase (EC 2.6.1.9), encoded by WP_012671170.1.
- H2O + L-Histidinol phosphate => L-Histidinol + Phosphate in the cytosol. Histidinol-phosphatase (EC 3.1.3.15), encoded by WP_012669755.1.
- H2O + L-Histidinol + 2 NAD+ => 3 H+ + L-Histidine + 2 NADH in the cytosol. Histidinol dehydrogenase (EC 1.1.1.23), encoded by WP_209299172.1.
- L-Histidine => Ammonium + Urocanate in the cytosol. Histidase r (EC 4.3.1.3), no gene assigned.
- H2O + Urocanate => 4-Imidazolone-5-propanoate in the cytosol. Urocanase (EC 4.2.1.49), no gene assigned.
- H2O + 4-Imidazolone-5-propanoate => H+ + N-Formimidoyl-L-glutamate in the cytosol. Imidazolonepropionase (EC 3.5.2.7), encoded by WP_209299252.1.
- ATP + Alpha-D-Ribose 5-phosphate <=> AMP + H+ + 5-Phospho-alpha-D-ribose 1-diphosphate in the cytosol. Phosphoribosylpyrophosphate synthetase (EC 2.7.6.1), encoded by WP_020064192.1.
- ATP + 5-Phospho-alpha-D-ribose 1-diphosphate => Diphosphate + 1-(5-Phosphoribosyl)-ATP in the cytosol. ATP phosphoribosyltransferase (EC 2.4.2.17), encoded by WP_209299173.1.
- H2O + 1-(5-Phosphoribosyl)-ATP => H+ + Diphosphate + 1-(5-Phosphoribosyl)-AMP in the cytosol. Phosphoribosyl-ATP pyrophosphatase (EC 3.6.1.31), encoded by WP_012671614.1.